Methylobacillus_flagellatus_KT_SEED_model (yw595/SEED), a genome-scale metabolic model of Methylobacillus flagellatus KT: subsystems with one or two reactions

Inositol catabolism
- H2O + Inositol 4-phosphate → Phosphate + H+ + L-Inositol in the cytosol. myo-Inositol 4-phosphate phosphahydrolase (EC 3.1.3.25), encoded by peg.817.
- H2O + Inositol 3-phosphate → Phosphate + H+ + L-Inositol in the cytosol. 1D-myo-Inositol 3-phosphate phosphahydrolase (EC 3.1.3.25), encoded by peg.817.

Fermentations: Mixed acid
- ATP + Acetate + H+ ⇌ ADP + Acetylphosphate in the cytosol. ATP:acetate phosphotransferase (EC 2.7.2.15), encoded by peg.744.
- NAD + Ethanol ⇌ NADH + H+ + Acetaldehyde in the cytosol. Ethanol:NAD+ oxidoreductase (EC 1.1.1.1), encoded by peg.2227.

Butanol Biosynthesis
- NADH + H+ + Crotonyl-CoA → NAD + Butyryl-CoA in the cytosol. Butanoyl-CoA:(acceptor) 2,3-oxidoreductase (EC 1.3.1.44), encoded by peg.2198.

Teichoic and lipoteichoic acids biosynthesis
- H2O + Bactoprenyl diphosphate → Phosphate + H+ + Undecaprenylphosphate in the cytosol. Undecaprenyl-diphosphate phosphohydrolase (EC 3.6.1.27), encoded by peg.2553.

Alanine biosynthesis
- 2-Oxoglutarate + L-Valine ⇌ L-Glutamate + 3-Methyl-2-oxobutanoate in the cytosol. L-Valine:2-oxoglutarate aminotransferase (EC 2.6.1.6), encoded by peg.628.
- L-Alanine ⇌ D-Alanine in the cytosol. L-Alanine racemase (EC 5.1.1.1), encoded by peg.1355.

Isoleucine degradation
- 2-Oxoglutarate + L-Isoleucine ⇌ L-Glutamate + 3MOP in the cytosol. L-Isoleucine:2-oxoglutarate aminotransferase (EC 2.6.1.42), encoded by peg.628.
- O2 + 2 2-Methylbutyryl-CoA → 2 H2O + 2 Tiglyl-CoA in the cytosol. (S)-2-methylbutanoyl-CoA:oxygen 2,3-oxidoreductase (EC 1.3.99.2), encoded by peg.2198.

Pyruvate Alanine Serine Interconversions
- 2-Oxoglutarate + D-Alanine ⇌ Pyruvate + D-Glutamate in the cytosol. D-Alanine:2-oxoglutarate aminotransferase (EC 2.6.1.21), encoded by peg.2526.

Dihydroxyacetone kinases
- Phosphoenolpyruvate + Glycerone ⇌ Pyruvate + Glycerone-phosphate in the cytosol. Phosphoenolpyruvate:glycerone phosphotransferase (EC 2.7.1.121), encoded by (peg.1132 and peg.1133 and peg.152 and peg.154) or (peg.977 and peg.978 and peg.152 and peg.154).

Methicillin resistance in Staphylococci
- ATP + meso-2,6-Diaminopimelate + UDP-N-acetylmuramoyl-L-alanyl-D-glutamate → ADP + Phosphate + H+ + UDP-N-acetylmuramoyl-L-alanyl-D-gamma-glutamyl-meso-2-6-diaminopimelate in the cytosol. UDP-N-acetylmuramoyl-L-alanyl-D-glutamate:meso-2,6- (EC 6.3.2.13), encoded by peg.2294.

Polyamine Metabolism
- Ornithine + H+ → CO2 + Putrescine in the cytosol. L-Ornithine carboxy-lyase (EC 4.1.1.17), encoded by (peg.1084) or (peg.929).
- L-Arginine + H+ → CO2 + Agmatine in the cytosol. L-Arginine carboxy-lyase (EC 4.1.1.19), encoded by (peg.1084) or (peg.929).

D-ribose utilization
- ATP + D-Ribose ⇌ ADP + ribose-5-phosphate in the cytosol. ATP:D-ribose 5-phosphotransferase (EC 2.7.1.15), encoded by peg.2323.
- ribose-5-phosphate ⇌ D-Ribulose5-phosphate in the cytosol. D-Ribose-5-phosphate ketol-isomerase (EC 5.3.1.6), encoded by (peg.1134) or (peg.133) or (peg.979).

Sucrose utilization
- Phosphate + H+ + Sucrose ⇌ D-Fructose + Glucose-1-phosphate in the cytosol. Sucrose:orthophosphate alpha-D-glucosyltransferase (EC 2.4.1.7), encoded by peg.2644.
- ATP + D-Fructose ⇌ ADP + D-fructose-6-phosphate in the cytosol. ATP:D-fructose 6-phosphotransferase (EC 2.7.1.1), encoded by peg.2642.

Carotenoids
- Isopentenyldiphosphate + DMAPP → PPi + Geranyldiphosphate in the cytosol. Dimethylallyl-diphosphate:isopentenyl-diphosphate (EC 2.5.1.10), encoded by peg.2240.
- Isopentenyldiphosphate + Geranyldiphosphate → PPi + Farnesyldiphosphate in the cytosol. Geranyl-diphosphate:isopentenyl-diphosphate geranyltrans-transferase (EC 2.5.1.10), encoded by peg.2240.

Lysine degradation
- L-Lysine + H+ → CO2 + Cadaverine in the cytosol. L-Lysine carboxy-lyase (EC 4.1.1.18), encoded by (peg.1084) or (peg.929).

Nudix proteins (nucleoside triphosphate hydrolases)
- H2O + dUTP → PPi + dUMP in the cytosol. dUTP nucleotidohydrolase (EC 3.6.1.23), encoded by peg.313.

Threonine anaerobic catabolism gene cluster
- ATP + H+ + Propionate ⇌ ADP + Propionyl phosphate in the cytosol. ATP:acetate phosphotransferase (EC 2.7.2.1), encoded by peg.744.

N-linked Glycosylation in Bacteria
- UDP-glucose ⇌ UDP-galactose in the cytosol. UDPglucose 4-epimerase (EC 5.1.3.2), encoded by (peg.1296) or (peg.1300).

Mannose Metabolism
- D-mannose-6-phosphate ⇌ D-Mannose1-phosphate in the cytosol. D-Mannose 6-phosphate 1,6-phosphomutase (EC 5.4.2.8), encoded by peg.1949.
- GDP + D-Mannose1-phosphate ⇌ Phosphate + H+ + GDP-mannose in the cytosol. GDP:D-mannose-1-phosphate guanylyltransferase (EC 2.7.7.22), encoded by peg.2039.

Protein Acetylation and Deacetylation in Bacteria
- ATP + CoA + Acetate + H+ ⇌ PPi + AMP + Acetyl-CoA in the cytosol. Acetate:CoA ligase (AMP-forming) (EC 6.2.1.1), encoded by peg.1752.

Maltose and Maltodextrin Utilization
- H2O + Maltose ⇌ 2 D-Glucose in the cytosol. alpha-D-Glucoside glucohydrolase (EC 3.2.1.20), encoded by peg.1446.

Di-Inositol-Phosphate biosynthesis
- H2O + Inositol 1-phosphate → Phosphate + H+ + L-Inositol in the cytosol. myo-Inositol 1-phosphate phosphahydrolase (EC 3.1.3.25), encoded by peg.817.

Methylcitrate cycle
- PPi + Propionyladenylate → ATP + H+ + Propionate in the cytosol. Propanoate:CoA ligase (AMP-forming) (EC 6.2.1.1), encoded by peg.1752.
- CoA + Propionyladenylate → AMP + Propionyl-CoA in the cytosol. Propinol adenylate:CoA ligase (AMP-forming) (EC 6.2.1.1), encoded by peg.1752.

Methylglyoxal Metabolism
- (R)-S-Lactoylglutathione ⇌ GSH + 2-Oxopropanal in the cytosol. (R)-S-Lactoylglutathione methylglyoxal-lyase (isomerizing) (EC 4.4.1.5), encoded by peg.742.
- H2O + (R)-S-Lactoylglutathione → GSH + H+ + D-Lactate in the cytosol. S-(2-Hydroxyacyl)glutathione hydrolase (EC 3.1.2.6), encoded by peg.1505.

Arginine and Ornithine Degradation
- H2O + N-Succinyl-L-glutamate ⇌ L-Glutamate + Succinate in the cytosol. N-succinyl-L-glutamate amidohydrolase (EC 3.5.1.96), encoded by peg.1380.

Leucine Degradation and HMG-CoA Metabolism
- 2-Oxoglutarate + L-Leucine ⇌ L-Glutamate + 4MOP in the cytosol. L-Leucine:2-oxoglutarate aminotransferase (EC 2.6.1.6), encoded by peg.628.

Protection from Reactive Oxygen Species
- 2 H2O2 → 2 H2O + O2 in the cytosol. hydrogen-peroxide:hydrogen-peroxide oxidoreductase (EC 1.11.1.21, 1.11.1.6), encoded by (peg.2404) or (peg.2603).

Phenylalanine synthesis
- H+ + Prephenate → H2O + CO2 + Phenylpyruvate in the cytosol. Prephenate hydro-lyase (decarboxylating) (EC 4.2.1.91), encoded by peg.1710.

Methanogenesis
- H+ + Formylmethanofuran + H4MPT ⇌ Methanofuran + 5-Formyl-H4MPT in the cytosol. Formylmethanofuran:5,6,7,8-tetrahydromethanopterin (EC 2.3.1.101), encoded by peg.1688.

Glycerol and Glycerol-3-phosphate Uptake and Utilization
- NADP + Glycerol-3-phosphate ⇌ NADPH + H+ + Glycerone-phosphate in the cytosol. sn-Glycerol-3-phosphate:NADP+ 2-oxidoreductase (EC 1.1.1.94), encoded by peg.2206.
- NAD + Glycerol-3-phosphate ⇌ NADH + H+ + Glycerone-phosphate in the cytosol. sn-Glycerol-3-phosphate:NAD+ 2-oxidoreductase (EC 1.1.1.8), encoded by peg.2206.

Glutathione synthesis
- ATP + Glycine + gamma-Glutamylcysteine → ADP + Phosphate + GSH + H+ in the cytosol. gamma-L-Glutamyl-L-cysteine:glycine ligase (ADP-forming) (EC 6.3.2.3), encoded by peg.2544.

Glycerolipid and Glycerophospholipid Metabolism in Bacteria
- NAD + Glycerol ⇌ NADH + H+ + D-Glyceraldehyde in the cytosol. Glycerol:NAD+ oxidoreductase (EC 1.1.1.2), encoded by peg.2227.
- H2O + NAD + D-Glyceraldehyde ⇌ NADH + 2 H+ + Glycerate in the cytosol. D-Glyceraldehyde:NAD+ oxidoreductase (EC 1.2.1.3), encoded by peg.2021.

Calvin-Benson cycle
- Sedoheptulose 1,7-bisphosphate ⇌ Glycerone-phosphate + D-Erythrose4-phosphate in the cytosol. Sedoheptulose 1,7-bisphosphate D-glyceraldehyde-3-phosphate-lyase (EC 4.1.2.13), encoded by peg.2261.

Siderophore enterobactin biosynthesis and ferric enterbactin transport
- H2O + Isochorismate → Pyruvate + 2,3-Dihydroxy-2,3-dihydrobenzoate in the cytosol. Isochorismate pyruvate-hydrolase (EC 3.3.2.1), encoded by (peg.2562) or (peg.2568).

Serine-glyoxylate cycle
- H2O + 5-10-Methenyltetrahydrofolate ⇌ H+ + 10-Formyltetrahydrofolate in the cytosol. 5,10-Methenyltetrahydrofolate 5-hydrolase(decyclizing) (EC 6.3.4.3), encoded by (peg.2271) or (peg.76).

Propanediol utilization
- Phosphate + H+ + Propionyl-CoA ⇌ CoA + Propionyl phosphate in the cytosol. acetyl-CoA:phosphate acetyltransferase (EC 2.3.1.8), encoded by peg.743.

Menaquinone and Phylloquinone Biosynthesis
- S-Adenosyl-L-methionine + Demethylphylloquinone → S-Adenosyl-homocysteine + H+ + Vitamin K1 in the cytosol. rxn04674 (EC 2.1.1.-), encoded by peg.700.

Respiratory dehydrogenases 1
- H2O + Methanamine → NH3 + Formaldehyde + 2 H+ in the cytosol. Methylamine:(acceptor) oxidoreductase (deaminating) (EC 1.4.99.3), encoded by (peg.546) or (peg.549).
- Pyrroloquinoline-quinone + Methanol → Formaldehyde + PQQH2 in the cytosol. rxn00847 (EC 1.1.99.8), encoded by (peg.1479) or (peg.1742) or (peg.2069) or (peg.2337) or (peg.343).

tRNA processing
- Uracil + ribose-5-phosphate ⇌ H2O + Pseudouridine 5'-phosphate in the cytosol. Uracil hydro-lyase (adding D-ribose 5-phosphate) (EC 4.2.1.70), encoded by (peg.1127 and peg.1345 and peg.1638) or (peg.1345 and peg.1638 and peg.972) or (peg.1725 and peg.72) or (peg.2161 and peg.72) or (peg.2555 and peg.72).

Glu-tRNA(Gln) transamidation
- ATP + L-Glutamate + H+ + tRNA-Glu → PPi + AMP + L-Glutamyl-tRNA-Glu in the cytosol. L-Glutamate:tRNA(Glu) ligase (AMP-forming) (EC 6.1.1.24), encoded by peg.1614.

Glycolate, glyoxylate interconversions
- H2O + 2-Phosphoglycolate → Phosphate + H+ + Glycolate in the cytosol. 2-Phosphoglycolate phosphohydrolase (EC 3.1.3.18), encoded by peg.1559.

Glyoxylate bypass
- 4-Hydroxy-2-oxoglutarate ⇌ Pyruvate + Glyoxalate in the cytosol. 4-Hydroxy-2-oxoglutarate glyoxylate-lyase (EC 4.1.3.16), encoded by peg.763.

Entner-Doudoroff Pathway
- H2O + 6-phospho-D-glucono-1-5-lactone ⇌ H+ + 6-Phospho-D-gluconate in the cytosol. 6-Phospho-D-glucono-1,5-lactone lactonohydrolase (EC 3.1.1.31), encoded by (peg.1089) or (peg.934).

Terminal cytochrome C oxidases
- O2 + 4 H+ + 4 Cytochrome c2+ ⇌ 2 H2O + 4 Cytochrome c3+ in the cytosol. Ferrocytochrome-c:oxygen oxidoreductase (EC 1.9.3.1), encoded by (peg.1318) or (peg.1461 and peg.1462) or (peg.1475 and peg.1476 and peg.1477 and peg.1478) or (peg.631 and peg.632 and peg.634).

Methionine Salvage
- Phosphate + H+ + 5-Methylthioadenosine ⇌ Adenine + methylthioribose-1-phosphate in the cytosol. 5'-Methylthioadenosine:orthophosphate (EC 2.4.2.28), encoded by peg.1489.
- methylthioribose-1-phosphate ⇌ methylthioribulose-1-phosphate in the cytosol. 5-Methylthio-5-deoxy-D-ribose-1-phosphate ketol-isomerase (EC 5.3.1.23), encoded by peg.1941.

Chorismate Synthesis
- Chorismate → Prephenate in the cytosol. Chorismate pyruvatemutase (EC 5.4.99.5), encoded by (peg.1342) or (peg.1710).

Deoxyribose and Deoxynucleoside Catabolism
- ADP + deoxyribose-5-phosphate ⇌ ATP + Thyminose in the cytosol. Deoxyribokinase (EC 2.7.1.15), encoded by peg.2323.

Transport of Nickel and Cobalt
- H2O + 2 H+ + Urea → CO2 + 2 NH3 in the cytosol. Urea amidohydrolase (EC 3.5.1.5), encoded by peg.1792 and peg.1793 and peg.1794 and peg.1795 and peg.1791 and peg.1790 and peg.1789.